A KEGG organism pathway
Organism: Novosphingobium sp. THN1 (Prokaryotes > Bacteria > Alphaproteobacteria > Novosphingobium)
Derived from the reference map by orthology, which does not show that the pathway is active here.
Only part of this genome's gene assignments is listed here.

Reactions
L-Methionine => S-Adenosyl-L-methionine. Orthophosphate + Diphosphate + S-Adenosyl-L-methionine <=> ATP + L-Methionine + H2O (R00177, EC 2.5.1.6). Catalysed by S-adenosylmethionine synthetase: C7W88_06730.
cis-beta-D-Glucosyl-2-hydroxycinnamate => cis-2-Hydroxycinnamate. cis-beta-D-Glucosyl-2-hydroxycinnamate + H2O <=> cis-2-Hydroxycinnamate + D-Glucose (R04998, EC 3.2.1.21). Catalysed by beta-glucosidase: C7W88_00395, C7W88_11420, C7W88_11465, C7W88_20620; beta-glucosidase: C7W88_03600, C7W88_15630.
3-Dehydroshikimate => 3,5-Dehydroshikimate. 3-Dehydroshikimate + NADP+ <=> 3,5-Dehydroshikimate + NADPH + H+ (R12885, EC 1.1.1.25). Catalysed by shikimate dehydrogenase: aroE (C7W88_05555).

Name of this pathway: Biosynthesis of various plant secondary metabolites - Novosphingobium sp. THN1
KEGG pathway not00999
Class: Metabolism > Biosynthesis of other secondary metabolites
